# Chloroalkane and chloroalkene degradation - Shewanella sp. LC6
KEGG pathway shen00625
Organism: Shewanella sp. LC6 (Prokaryotes > Bacteria > other Gammaproteobacteria > Alteromonadales)
The steps and any description are KEGG's general ones. This genome's genes are matched to them by orthology.
Only part of this genome's gene assignments is listed here.
Class: Metabolism > Xenobiotics biodegradation and metabolism

Reactions:
* trans-3-Chloro-2-propene-1-ol => trans-3-Chloroallyl aldehyde. trans-3-Chloro-2-propene-1-ol + NAD+ <=> trans-3-Chloroallyl aldehyde + NADH + H+ (R05233, EC 1.1.1.1). Catalysed by acetaldehyde dehydrogenase / alcohol dehydrogenase: adhE (FJD32_013260).
* cis-3-Chloro-2-propene-1-ol => cis-3-Chloroallyl aldehyde. cis-3-Chloro-2-propene-1-ol + NAD+ <=> cis-3-Chloroallyl aldehyde + NADH + H+ (R05234, EC 1.1.1.1). Catalysed by acetaldehyde dehydrogenase / alcohol dehydrogenase: adhE.
